Iron uptake and metabolism in an organism or community that the file does not name
Subsystem of SRR9220014.asm1 (Gibbons-Lab/2021_microbiome_course_data), a genome-scale metabolic model of an organism or community that the file does not name. It holds 7 reactions and 9 genes.
The model file names no subsystems; reactions are grouped by the subsystem or pathway that their identifiers have in BiGG, VMH, KEGG or MetaCyc, so a group may be only a fragment of its pathway.

1. Iron transport from ferric dicitrate via ABC system  periplasm
   ATP [cytosol] + Fe(III)dicitrate [periplasm] + H2O [cytosol] → ADP [cytosol] + Fe(III)dicitrate [cytosol] + H+ [cytosol] + Phosphate [cytosol]
   Genes: k141_2383_324 or (k141_1574_30 and k141_1574_31 and k141_270_18)

2. Ferric dicitrate chelation
   2 Citrate + Iron (Fe3+) ⇌ Fe(III)dicitrate  (cytosol)
   Genes: none (spontaneous)

3. Ferric dicitrate reductase  fmn
   2 Fe(III)dicitrate + Reduced FMN → 4 Citrate + 2 Fe2+ + FMN C17H19N4O9P + 2 H+  (cytosol)
   Genes: k141_811_55

4. Ferrypioverdine  Pputida specific  Ton dependent transport
   Ferrypyoverdine P putida KT2440 specific [extracellular space] + H+ [periplasm] → Ferrypyoverdine P putida KT2440 specific [periplasm] + H+ [cytosol]
   Genes: k141_123_76 and k141_1971_396 and k141_1971_397

5. Ferrypyoverdine  dissociation reduction  Pputida specific
   2 Ferrypyoverdine P putida KT2440 specific + Reduced pyrroloquinoline-quinone ⇌ 2 Fe2+ + 2 H+ + Pyrroloquinoline-quinone + 2 Pyoverdine P putida specific  (periplasm)

6. Pyoverdine export system
   ATP [cytosol] + H2O [cytosol] + Pyoverdine P putida specific [periplasm] → ADP [cytosol] + H+ [cytosol] + Phosphate [cytosol] + Pyoverdine P putida specific [extracellular space]
   Genes: k141_928_4

7. Ferripyoverdine complex formation  P putida KT2440 specific
   Iron (Fe3+) + Pyoverdine P putida specific ⇌ Ferrypyoverdine P putida KT2440 specific  (extracellular space)
   Genes: none (spontaneous)